Transport [c, er] in Saccharomyces cerevisiae S288C
Subsystem of Model Exported from COBRA Toolbox (hongzhonglu/yeast_GEM_multi_omics_analysis), a genome-scale metabolic model of Saccharomyces cerevisiae S288C. It holds 28 reactions and 4 genes.

reaction | equation | compartment | EC | gene rule | PMID
r_1562: 1D-myo-inositol 1-phosphate transport | 1D-myo-inositol 1-phosphate (s_0127) <-> 1D-myo-inositol 1-phosphate (s_0126) | cytoplasm | - | - | -
r_1645: ADP transport | ADP (s_0394) <-> ADP (s_0395) | cytoplasm | - | - | -
r_1661: ATP transport | ATP (s_0434) <-> ATP (s_0435) | cytoplasm | - | - | -
r_1691: CO2 transport | CO2 (s_0456) <-> CO2 (s_0457) | cytoplasm | - | - | -
r_1698: coenzyme A transport | CoA (s_0529) <-> CoA (s_0530) | cytoplasm | - | - | -
r_1748: dolichol phosphate transport | dolichyl phosphate (s_0645) <-> dolichyl phosphate (s_0646) | cytoplasm | - | - | -
r_1754: ergosta-5,6,22,24,(28)-tetraen-3beta-ol transport | ergosta-5,7,22,24(28)-tetraen-3beta-ol (s_0662) <-> ergosta-5,7,22,24(28)-tetraen-3beta-ol (s_0663) | cytoplasm | - | - | -
r_1758: ergosterol transport | ergosterol (s_0667) <-> ergosterol (s_0666) | cytoplasm | - | - | -
r_1825: H+ diffusion | H+ (s_0794) <-> H+ (s_0795) | cytoplasm | - | - | -
r_1833: hexacosanoyl-CoA transport | hexacosanoyl-CoA (s_0816) <-> hexacosanoyl-CoA (s_0817) | cytoplasm | - | - | -
r_1932: mannan transport | mannan (s_1107) <-> mannan (s_1108) | cytoplasm | - | - | -
r_1963: NADP(+) transport | NADP(+) (s_1207) <-> NADP(+) (s_1208) | cytoplasm | - | - | -
r_1964: NADPH transport | NADPH (s_1212) <-> NADPH (s_1213) | cytoplasm | - | - | -
r_1977: O2 transport | oxygen (s_1275) <-> oxygen (s_1276) | cytoplasm | - | - | -
r_1995: palmitoyl-CoA transport | palmitoyl-CoA (s_1302) <-> palmitoyl-CoA (s_1303) | cytoplasm | - | - | -
r_2053: squalene transport | squalene (s_1447) <-> squalene (s_1448) | cytoplasm | - | - | -
r_2054: squalene-2,3-epoxide transport | (S)-2,3-epoxysqualene (s_0038) <-> (S)-2,3-epoxysqualene (s_0037) | cytoplasm | - | - | -
r_2063: tetracosanoyl-CoA transport | tetracosanoyl-CoA (s_1479) <-> tetracosanoyl-CoA (s_1480) | cytoplasm | - | - | -
r_2094: water diffusion | H2O (s_0803) <-> H2O (s_0804) | cytoplasm | - | AQY2 or AQY1 | -
r_4055: long-chain base transport | long-chain base backbone (s_3726) -> long-chain base backbone (s_3727) | cytoplasm | - | - | -
r_4056: long-chain base phosphate transport | long-chain base phosphate backbone (s_3728) -> long-chain base phosphate backbone (s_3729) | cytoplasm | - | - | -
r_4181: Manganese-transporting ATPase 1 (EC 3.6.3.-) | ATP + H2O + Mn(2+) <-> ADP + H+ + phosphate + Mn(2+) | cytoplasm | - | SPF1 | -
r_4194: Zinc transporter YKE4 | Zn(2+) (s_3822) <-> Zn(2+) (s_3823) | cytoplasm | - | YKE4 | -
r_4602: acetate transport | acetate (s_0362) <-> acetate (s_0363) | cytoplasm | - | - | -
r_4606: O-phosphoethanolamine transport | H+ (s_0794) + O-phosphoethanolamine (s_1239) <-> H+ (s_0795) + O-phosphoethanolamine (s_1240) | cytoplasm | - | - | -
r_4616: UMP transport | UMP (s_1545) <-> UMP (s_3781) | cytoplasm | - | - | -
r_4618: glutathione transport | glutathione (s_0750) <-> glutathione (s_3831) | cytoplasm | - | - | -
r_4627: UDP-D-glucose transport | UDP-D-glucose (s_1543) <-> UDP-D-glucose (s_4015) | cytoplasm | - | - | -

Genes: AQY2, AQY1, SPF1, YKE4